Vitamin B2 metabolism in Salmonella enterica subsp enterica serovar Tennessee str CDC07 0191
Subsystem of AGORA2 Salmonella enterica subsp enterica serovar Tennessee str CDC07 0191, a genome-scale metabolic model of Salmonella enterica subsp enterica serovar Tennessee str CDC07 0191, version 2.01. It holds 13 reactions and 13 genes.

reaction | equation | compartment | EC | gene rule | PMID
DB4PS: 3,4-Dihydroxy-2-butanone-4-phosphate synthase | D-ribulose 5-phosphate(2-) → 3,4-dihydroxy-2-butanone 4-phosphate + Formate + H+ | cytosol | 4.1.99.12 | 573395.3.531_6.peg | -
RBFSa: riboflavin synthase | 4-(1-D-Ribitylamino)-5-aminouracil + 3,4-dihydroxy-2-butanone 4-phosphate → 6,7-Dimethyl-8-(1-D-ribityl)lumazine + 2 H2O + phosphate | cytosol | 2.5.1.9 | 573395.3.2073_8.peg | -
RBFSb: riboflavin synthase | 2 6,7-Dimethyl-8-(1-D-ribityl)lumazine → 4-(1-D-Ribitylamino)-5-aminouracil + Riboflavin | cytosol | 2.5.1.9 | 573395.3.3872_10.peg | -
RBFK: Riboflavin Kinase | ATP + Riboflavin → ADP + FMN + H+ | cytosol | 2.7.1.26 | 573395.3.1377_19_17.peg | -
FMNAT: FMN Adenylyltransferase | ATP + FMN + H+ → FAD + Diphosphate | cytosol | 2.7.7.2 | 573395.3.1377_19_17.peg | -
DHPPDA2: diaminohydroxyphosphoribosylaminopryrimidine deaminase (25drapp) | 2,5-Diamino-6-(ribosylamino)-4-(3H)-pyrimidinone 5-phosphate + H2O + H+ → 5-Amino-6-(5-phosphoribosylamino)uracil + Ammonium | cytosol | 3.5.4.26 | 573395.3.2074_2_5.peg | -
APRAUR: 5-amino-6-(5-phosphoribosylamino)uracil reductase | 5-Amino-6-(5-phosphoribosylamino)uracil + H+ + NADPH → 5-Amino-6-(5-phosphoribitylamino)uracil + NADP+ | cytosol | 1.1.1.193 | 573395.3.2074_2_5.peg | -
PMDPHT: pyrimidine phosphatase | 5-Amino-6-(5-phosphoribitylamino)uracil + H2O → 4-(1-D-Ribitylamino)-5-aminouracil + phosphate | cytosol | 3.1.3.- | - | -
FERO: Ferroxidase | 4 Fe2+ + 4 H+ + O2 → 4 Fe3+ + 2 H2O | cytosol | 1.16.3.1 | Z027_RS0115695 | -
GTPCII: GTP cyclohydrolase II | GTP + 3 H2O → 2,5-Diamino-6-hydroxy-4-(5-phosphoribosylamino)-pyrimidine + Formate + 2 H+ + Diphosphate | cytosol | 3.5.4.25 | 573395.3.2535.peg | -
DHPPDA: diaminohydroxyphosphoribosylaminopyrimidine deaminase | 2,5-Diamino-6-hydroxy-4-(5-phosphoribosylamino)-pyrimidine + H2O + H+ → 5-Amino-6-(5-phosphoribosylamino)uracil + Ammonium | cytosol | 3.5.4.26 | Z027_RS0117795 and Z027_RS0117795 | -
GTPDPK: GTP diphosphokinase | ATP + GTP → AMP + Guanosine 3-diphosphate 5-triphosphate + H+ | cytosol | 2.7.6.5 | Z027_RS0105120 or Z027_RS0100820 | -
NTD5_a: 5-Nucleotidase (dTMP) | H2O + NMN → phosphate + N-Ribosylnicotinamide | cytosol | 3.1.3.35, 3.1.3.5, 3.1.3.89 | (Z027_RS0117405 or Z027_RS0122605) or Z027_RS0121920 | -

Genes: 573395.3.2074_2_5.peg, 573395.3.531_6.peg, Z027_RS0117795, Z027_RS0115695, 573395.3.1377_19_17.peg, 573395.3.2535.peg, Z027_RS0105120, Z027_RS0100820, Z027_RS0117405, Z027_RS0122605, Z027_RS0121920, 573395.3.2073_8.peg, 573395.3.3872_10.peg